Glycolysis / Gluconeogenesis - Mesorhizobium sp. WSM4904
KEGG pathway mews00010
Organism: Mesorhizobium sp. WSM4904 (Prokaryotes > Bacteria > Alphaproteobacteria > Mesorhizobium)
Genes are placed on KEGG's reference pathway by orthology. The organism may not use every step.
Only part of this genome's gene assignments is listed here.
Class: Metabolism > Carbohydrate metabolism

Glycolysis is the process of converting glucose into pyruvate and generating small amounts of ATP (energy) and NADH (reducing power). It is a central pathway that produces important precursor metabolites: six-carbon compounds of glucose-6P and fructose-6P and three-carbon compounds of glycerone-P, glyceraldehyde-3P, glycerate-3P, phosphoenolpyruvate, and pyruvate. Acetyl-CoA, another important precursor metabolite, is produced by oxidative decarboxylation of pyruvate. When the enzyme genes of this pathway are examined in completely sequenced genomes, the reaction steps of three-carbon compounds from glycerone-P to pyruvate form a conserved core module, which is found in almost all organisms and which sometimes contains operon structures in bacterial genomes. Gluconeogenesis is a synthesis pathway of glucose from noncarbohydrate precursors. It is essentially a reversal of glycolysis with minor variations of alternative paths.

Glycolysis (Embden-Meyerhof pathway), glucose => pyruvate (module M00001, complete in this genome)
1. alpha-D-Glucose => alpha-D-Glucose 6-phosphate. ATP + alpha-D-Glucose <=> ADP + alpha-D-Glucose 6-phosphate (R01786, EC 2.7.1.2). Catalysed by glucokinase: QAZ47_29580.
2. alpha-D-Glucose 6-phosphate <=> D-Fructose 6-phosphate (R13199, EC 5.3.1.9). Catalysed by glucose-6-phosphate isomerase: pgi (QAZ47_00625).
3. D-Fructose 6-phosphate => D-Fructose 1,6-bisphosphate. Reaction R00756 or R05805.
4. D-Fructose 1,6-bisphosphate <=> Glycerone phosphate + D-Glyceraldehyde 3-phosphate (R01068, EC 4.1.2.13). Catalysed by fructose-bisphosphate aldolase, class II: fba (QAZ47_15495), fba (QAZ47_29320).
5. Glycerone phosphate <=> D-Glyceraldehyde 3-phosphate. D-Glyceraldehyde 3-phosphate <=> Glycerone phosphate (R01015, EC 5.3.1.1). Catalysed by triosephosphate isomerase (TIM): tpiA (QAZ47_20550).
6. D-Glyceraldehyde 3-phosphate <=> 3-Phospho-D-glyceroyl phosphate. D-Glyceraldehyde 3-phosphate + Orthophosphate + NAD+ <=> 3-Phospho-D-glyceroyl phosphate + NADH + H+ (R01061, EC 1.2.1.12). Catalysed by glyceraldehyde 3-phosphate dehydrogenase (phosphorylating): gap (QAZ47_08460).
7. 3-Phospho-D-glyceroyl phosphate <=> 3-Phospho-D-glycerate. Reaction R01512.
8. 3-Phospho-D-glycerate <=> 2-Phospho-D-glycerate. 2-Phospho-D-glycerate <=> 3-Phospho-D-glycerate (R01518, EC 5.4.2.11). Catalysed by 2,3-bisphosphoglycerate-dependent phosphoglycerate mutase: QAZ47_03915.
9. 2-Phospho-D-glycerate <=> Phosphoenolpyruvate. 2-Phospho-D-glycerate <=> Phosphoenolpyruvate + H2O (R00658, EC 4.2.1.11). Catalysed by enolase 1/2/3: eno (QAZ47_21210).
10. Phosphoenolpyruvate => Pyruvate. ATP + Pyruvate <=> ADP + Phosphoenolpyruvate (R00200, EC 2.7.1.40). Catalysed by pyruvate kinase: pyk (QAZ47_08200).

Further reactions
* D-Fructose 1,6-bisphosphate => D-Fructose 6-phosphate. D-Fructose 1,6-bisphosphate + H2O <=> D-Fructose 6-phosphate + Orthophosphate (R00762, EC 3.1.3.11). Catalysed by fructose-1,6-bisphosphatase I: QAZ47_15510; fructose-1,6-bisphosphatase II / sedoheptulose-1,7-bisphosphatase: glpX (QAZ47_18470).
* Pyruvate + Thiamin diphosphate => 2-(alpha-Hydroxyethyl)thiamine diphosphate. Pyruvate + Thiamin diphosphate <=> 2-(alpha-Hydroxyethyl)thiamine diphosphate + CO2 (R00014, EC 1.2.4.1). Catalysed by pyruvate dehydrogenase E1 component subunit alpha: pdhA (QAZ47_21220).
* 2-(alpha-Hydroxyethyl)thiamine diphosphate + Enzyme N6-(lipoyl)lysine <=> [Dihydrolipoyllysine-residue acetyltransferase] S-acetyldihydrolipoyllysine + Thiamin diphosphate (R03270, EC 1.2.4.1). Catalysed by pyruvate dehydrogenase E1 component subunit alpha: pdhA.
* Enzyme N6-(dihydrolipoyl)lysine <=> Enzyme N6-(lipoyl)lysine. Enzyme N6-(dihydrolipoyl)lysine + NAD+ <=> Enzyme N6-(lipoyl)lysine + NADH + H+ (R07618, EC 1.8.1.4). Catalysed by dihydrolipoyl dehydrogenase: lpdA (QAZ47_04160), lpdA (QAZ47_04745), lpdA (QAZ47_21245).
* alpha-D-Glucose <=> beta-D-Glucose (R01602, EC 5.1.3.3). Catalysed by aldose 1-epimerase: QAZ47_24740.
* beta-D-Glucose => beta-D-Glucose 6-phosphate. ATP + beta-D-Glucose <=> ADP + beta-D-Glucose 6-phosphate (R01600, EC 2.7.1.2). Catalysed by glucokinase: QAZ47_29580.
* alpha-D-Glucose 6-phosphate <=> beta-D-Glucose 6-phosphate (R02739, EC 5.3.1.9). Catalysed by glucose-6-phosphate isomerase: pgi.
* alpha-D-Glucose 6-phosphate <=> beta-D-Fructose 6-phosphate (R02740, EC 5.3.1.9). Catalysed by glucose-6-phosphate isomerase: pgi.
* Pyruvate <=> Phosphoenolpyruvate. ATP + Pyruvate + Orthophosphate <=> AMP + Phosphoenolpyruvate + Diphosphate (R00206, EC 2.7.9.1). Catalysed by pyruvate, orthophosphate dikinase: ppdK (QAZ47_27960), QAZ47_28120.
* Acetate => Acetyl-CoA. ATP + Acetate + CoA <=> AMP + Diphosphate + Acetyl-CoA (R00235, EC 6.2.1.1). Catalysed by acetyl-CoA synthetase: acs (QAZ47_05435), QAZ47_25315.
* Acetaldehyde <=> Acetate. Acetaldehyde + NAD+ + H2O <=> Acetate + NADH + H+ (R00710, EC 1.2.1.3). Catalysed by aldehyde dehydrogenase (NAD+): QAZ47_02105.
* Ethanol <=> Acetaldehyde. Ethanol + NAD+ <=> Acetaldehyde + NADH + H+ (R00754, EC 1.1.1.1). Catalysed by alcohol dehydrogenase, propanol-preferring: QAZ47_01355.

Modules complete in this genome
* Glycolysis, core module involving three-carbon compounds (M00002)
* Gluconeogenesis, oxaloacetate => fructose-6P (M00003)
* Glycolysis (Embden-Meyerhof pathway), glucose => pyruvate (M00001)
